Carbon metabolism - Bacillus cereus NC7401
KEGG pathway bnc01200
Organism: Bacillus cereus NC7401 (Prokaryotes > Bacteria > Bacilli > Bacillus)
The steps and any description are KEGG's general ones. This genome's genes are matched to them by orthology.
Class: Pathway map

Carbon metabolism is the most basic aspect of life. This map presents an overall view of central carbon metabolism, where the number of carbons is shown for each compound denoted by a circle, excluding a cofactor (CoA, CoM, THF, or THMPT) that is replaced by an asterisk. The map contains carbon utilization pathways of glycolysis (map00010), pentose phosphate pathway (map00030), and citrate cycle (map00020), and six known carbon fixation pathways (map00710 and map00720) as well as some pathways of methane metabolism (map00680). The six carbon fixation pathways are: (1) reductive pentose phosphate cycle (Calvin cycle) in plants and cyanobacteria that perform oxygenic photosynthesis, (2) reductive citrate cycle in photosynthetic green sulfur bacteria and some chemolithoautotrophs, (3) 3-hydroxypropionate bi-cycle in photosynthetic green nonsulfur bacteria, two variants of 4-hydroxybutyrate pathways in Crenarchaeota called (4) hydroxypropionate-hydroxybutyrate cycle and (5) dicarboxylate-hydroxybutyrate cycle, and (6) reductive acetyl-CoA pathway in methanogenic bacteria.

Pentose phosphate pathway (Pentose phosphate cycle) (module M00004, complete in this genome):
1) beta-D-Glucose 6-phosphate => D-Glucono-1,5-lactone 6-phosphate. beta-D-Glucose 6-phosphate + NADP+ <=> D-Glucono-1,5-lactone 6-phosphate + NADPH + H+ (R02736, EC 1.1.1.363, 1.1.1.49). Catalysed by glucose-6-phosphate 1-dehydrogenase: BCN_3204. Alternatively: beta-D-Glucose 6-phosphate + NAD+ <=> D-Glucono-1,5-lactone 6-phosphate + NADH + H+ (R10907, EC 1.1.1.363). Catalysed by glucose-6-phosphate 1-dehydrogenase: BCN_3204.
2) D-Glucono-1,5-lactone 6-phosphate => 6-Phospho-D-gluconate. D-Glucono-1,5-lactone 6-phosphate + H2O <=> 6-Phospho-D-gluconate (R02035, EC 3.1.1.31). Catalysed by 6-phosphogluconolactonase: BCN_3198.
3) 6-Phospho-D-gluconate => D-Ribulose 5-phosphate. 6-Phospho-D-gluconate + NADP+ <=> D-Ribulose 5-phosphate + CO2 + NADPH + H+ (R01528, EC 1.1.1.44). Catalysed by 6-phosphogluconate dehydrogenase: BCN_0163, BCN_3202. Alternatively: 6-Phospho-D-gluconate + NAD+ <=> D-Ribulose 5-phosphate + CO2 + NADH + H+ (R10221, EC 1.1.1.343). Catalysed by 6-phosphogluconate dehydrogenase: BCN_0163, BCN_3202.
4) D-Ribulose 5-phosphate <=> D-Xylulose 5-phosphate (R01529, EC 5.1.3.1). Catalysed by ribulose-phosphate 3-epimerase: BCN_3689.
5) From the product of step 3: D-Ribulose 5-phosphate <=> D-Ribose 5-phosphate. D-Ribose 5-phosphate <=> D-Ribulose 5-phosphate (R01056, EC 5.3.1.6). Catalysed by ribose 5-phosphate isomerase A: BCN_2652; ribose 5-phosphate isomerase B: BCN_5248.
6) D-Ribose 5-phosphate + D-Xylulose 5-phosphate <=> Sedoheptulose 7-phosphate + D-Glyceraldehyde 3-phosphate. Sedoheptulose 7-phosphate + D-Glyceraldehyde 3-phosphate <=> D-Ribose 5-phosphate + D-Xylulose 5-phosphate (R01641, EC 2.2.1.1). Catalysed by transketolase: BCN_3203, BCN_3524.
7) Sedoheptulose 7-phosphate + D-Glyceraldehyde 3-phosphate <=> D-Erythrose 4-phosphate + D-Fructose 6-phosphate (R08575, EC 2.2.1.2). Catalysed by transaldolase: BCN_0647, BCN_3201.
8) D-Erythrose 4-phosphate + D-Xylulose 5-phosphate <=> D-Fructose 6-phosphate + D-Glyceraldehyde 3-phosphate. D-Fructose 6-phosphate + D-Glyceraldehyde 3-phosphate <=> D-Erythrose 4-phosphate + D-Xylulose 5-phosphate (R01067, EC 2.2.1.1). Catalysed by transketolase: BCN_3203, BCN_3524.
9) D-Fructose 6-phosphate <=> alpha-D-Glucose 6-phosphate. alpha-D-Glucose 6-phosphate <=> D-Fructose 6-phosphate (R13199, EC 5.3.1.9). Catalysed by glucose-6-phosphate isomerase: BCN_4794.
10) alpha-D-Glucose 6-phosphate <=> beta-D-Glucose 6-phosphate (R02739, EC 5.3.1.9). Catalysed by glucose-6-phosphate isomerase: BCN_4794.

Glycolysis (Embden-Meyerhof pathway), glucose => pyruvate (module M00001, complete in this genome):
1) alpha-D-Glucose => alpha-D-Glucose 6-phosphate. ATP + alpha-D-Glucose <=> ADP + alpha-D-Glucose 6-phosphate (R01786, EC 2.7.1.2). Catalysed by glucokinase: BCN_1920, BCN_4176.
2) alpha-D-Glucose 6-phosphate <=> D-Fructose 6-phosphate. Reaction R13199 (BCN_4794), as in step 9 of module M00004.
3) D-Fructose 6-phosphate => D-Fructose 1,6-bisphosphate. ATP + D-Fructose 6-phosphate <=> ADP + D-Fructose 1,6-bisphosphate (R00756, EC 2.7.1.11). Catalysed by 6-phosphofructokinase 1: BCN_4501.
4) D-Fructose 1,6-bisphosphate <=> Glycerone phosphate + D-Glyceraldehyde 3-phosphate (R01068, EC 4.1.2.13). Catalysed by fructose-bisphosphate aldolase, class II: BCN_5265.
5) Glycerone phosphate <=> D-Glyceraldehyde 3-phosphate. D-Glyceraldehyde 3-phosphate <=> Glycerone phosphate (R01015, EC 5.3.1.1). Catalysed by triosephosphate isomerase (TIM): BCN_5035.
6) D-Glyceraldehyde 3-phosphate <=> 3-Phospho-D-glyceroyl phosphate. D-Glyceraldehyde 3-phosphate + Orthophosphate + NAD+ <=> 3-Phospho-D-glyceroyl phosphate + NADH + H+ (R01061, EC 1.2.1.12, 1.2.1.59). Catalysed by glyceraldehyde 3-phosphate dehydrogenase (phosphorylating): BCN_5037; glyceraldehyde-3-phosphate dehydrogenase (NAD(P)+) (phosphorylating): BCN_4483. Alternatively: D-Glyceraldehyde 3-phosphate + Orthophosphate + NADP+ <=> 3-Phospho-D-glyceroyl phosphate + NADPH + H+ (R01063, EC 1.2.1.59). Catalysed by glyceraldehyde-3-phosphate dehydrogenase (NAD(P)+) (phosphorylating): BCN_4483.
7) 3-Phospho-D-glyceroyl phosphate <=> 3-Phospho-D-glycerate. ATP + 3-Phospho-D-glycerate <=> ADP + 3-Phospho-D-glyceroyl phosphate (R01512, EC 2.7.2.3). Catalysed by phosphoglycerate kinase: BCN_5036.
8) 3-Phospho-D-glycerate <=> 2-Phospho-D-glycerate. 2-Phospho-D-glycerate <=> 3-Phospho-D-glycerate (R01518, EC 5.4.2.11, 5.4.2.12). Catalysed by 2,3-bisphosphoglycerate-dependent phosphoglycerate mutase: BCN_1689, BCN_1990, BCN_2400, BCN_4866, BCN_P190; 2,3-bisphosphoglycerate-independent phosphoglycerate mutase: BCN_5034.
9) 2-Phospho-D-glycerate <=> Phosphoenolpyruvate. 2-Phospho-D-glycerate <=> Phosphoenolpyruvate + H2O (R00658, EC 4.2.1.11). Catalysed by enolase 1/2/3: BCN_5033.
10) Phosphoenolpyruvate => Pyruvate. ATP + Pyruvate <=> ADP + Phosphoenolpyruvate (R00200, EC 2.7.1.40). Catalysed by pyruvate kinase: BCN_3153, BCN_4500.

Citrate cycle (TCA cycle, Krebs cycle) (module M00009, complete in this genome):
1) Acetyl-CoA + Oxaloacetate <=> Citrate. Citrate + CoA <=> Acetyl-CoA + H2O + Oxaloacetate (R00351, EC 2.3.3.1, 2.3.3.5). Catalysed by citrate synthase: BCN_2271, BCN_4495.
2) Citrate => Isocitrate. Citrate <=> cis-Aconitate + H2O (R01325, EC 4.2.1.3). Catalysed by aconitate hydratase: BCN_3424. Then: Isocitrate <=> cis-Aconitate + H2O (R01900, EC 4.2.1.3). Catalysed by aconitate hydratase: BCN_3424. Alternatively: Citrate <=> Isocitrate (R01324, EC 4.2.1.3). Catalysed by aconitate hydratase: BCN_3424.
3) Isocitrate => 2-Oxoglutarate. Isocitrate + NADP+ <=> Oxalosuccinate + NADPH + H+ (R01899, EC 1.1.1.42). Catalysed by isocitrate dehydrogenase: BCN_4494. Then: Oxalosuccinate <=> 2-Oxoglutarate + CO2 (R00268, EC 1.1.1.42). Catalysed by isocitrate dehydrogenase: BCN_4494. Alternatively: Isocitrate + NADP+ <=> 2-Oxoglutarate + CO2 + NADPH + H+ (R00267, EC 1.1.1.42). Catalysed by isocitrate dehydrogenase: BCN_4494.
4) 2-Oxoglutarate + Enzyme N6-(lipoyl)lysine => [Dihydrolipoyllysine-residue succinyltransferase] S-succinyldihydrolipoyllysine. 2-Oxoglutarate + Thiamin diphosphate <=> 3-Carboxy-1-hydroxypropyl-ThPP + CO2 (R00621, EC 1.2.4.2). Catalysed by 2-oxoglutarate dehydrogenase E1 component: BCN_1240. Then: 3-Carboxy-1-hydroxypropyl-ThPP + Enzyme N6-(lipoyl)lysine <=> [Dihydrolipoyllysine-residue succinyltransferase] S-succinyldihydrolipoyllysine + Thiamin diphosphate (R03316, EC 1.2.4.2). Catalysed by 2-oxoglutarate dehydrogenase E1 component: BCN_1240. Alternatively: 2-Oxoglutarate + Enzyme N6-(lipoyl)lysine <=> [Dihydrolipoyllysine-residue succinyltransferase] S-succinyldihydrolipoyllysine + CO2 (R01700, EC 1.2.4.2). Catalysed by 2-oxoglutarate dehydrogenase E1 component: BCN_1240.
5) [Dihydrolipoyllysine-residue succinyltransferase] S-succinyldihydrolipoyllysine => Succinyl-CoA + Enzyme N6-(dihydrolipoyl)lysine. Succinyl-CoA + Enzyme N6-(dihydrolipoyl)lysine <=> CoA + [Dihydrolipoyllysine-residue succinyltransferase] S-succinyldihydrolipoyllysine (R02570, EC 2.3.1.61). Catalysed by 2-oxoglutarate dehydrogenase E2 component (dihydrolipoamide succinyltransferase): BCN_1239.
6) Enzyme N6-(dihydrolipoyl)lysine => Enzyme N6-(lipoyl)lysine. Enzyme N6-(dihydrolipoyl)lysine + NAD+ <=> Enzyme N6-(lipoyl)lysine + NADH + H+ (R07618, EC 1.8.1.4). Catalysed by dihydrolipoyl dehydrogenase: BCN_2632, BCN_3870, BCN_4076.
Alternative to steps 4-5: 2-Oxoglutarate <=> Succinyl-CoA. 2 Reduced ferredoxin + Succinyl-CoA + CO2 + 2 H+ <=> 2 Oxidized ferredoxin + 2-Oxoglutarate + CoA (R01197, EC 1.2.7.11, 1.2.7.3). Catalysed by 2-oxoglutarate/2-oxoacid ferredoxin oxidoreductase subunit alpha: BCN_3602; 2-oxoglutarate/2-oxoacid ferredoxin oxidoreductase subunit beta: BCN_3601.
7) Succinyl-CoA <=> Succinate. ATP + Succinate + CoA <=> ADP + Orthophosphate + Succinyl-CoA (R00405, EC 6.2.1.5). Catalysed by succinyl-CoA synthetase alpha subunit: BCN_3664; succinyl-CoA synthetase beta subunit: BCN_3665. Alternatively: Succinyl-CoA + Acetate <=> Acetyl-CoA + Succinate (R10343, EC 2.8.3.18). Catalysed by succinyl-CoA:acetate CoA-transferase: BCN_1790.
8) Succinate <=> Fumarate. Quinone + Succinate <=> Hydroquinone + Fumarate (R02164, EC 1.3.5.1). Catalysed by succinate dehydrogenase flavoprotein subunit: BCN_4420; succinate dehydrogenase iron-sulfur subunit: BCN_4419; succinate dehydrogenase cytochrome b subunit: BCN_4421.
9) Fumarate <=> (S)-Malate. (S)-Malate <=> Fumarate + H2O (R01082, EC 4.2.1.2). Catalysed by fumarate hydratase, class I: BCN_0460; fumarate hydratase, class II: BCN_1707.
10) (S)-Malate => Oxaloacetate. (S)-Malate + NAD+ <=> Oxaloacetate + NADH + H+ (R00342, EC 1.1.1.37). Catalysed by malate dehydrogenase: BCN_4493. Alternatively: (S)-Malate + Quinone <=> Oxaloacetate + Hydroquinone (R00361, EC 1.1.5.4). Catalysed by malate dehydrogenase (quinone): BCN_2819.

Methylcitrate cycle (module M00982, complete in this genome):
1) Oxaloacetate + Propanoyl-CoA <=> 2-Methylcitrate. 2-Methylcitrate + CoA <=> Propanoyl-CoA + Oxaloacetate + H2O (R00931, EC 2.3.3.5). Catalysed by 2-methylcitrate synthase: BCN_4495.
2) 2-Methylcitrate => 2-Methyl-trans-aconitate. Reaction R11263. No gene is listed for this step.
3) 2-Methyl-trans-aconitate => (Z)-But-2-ene-1,2,3-tricarboxylate. Reaction R11264. No gene is listed for this step.
Alternative to steps 2-3: 2-Methylcitrate => (Z)-But-2-ene-1,2,3-tricarboxylate. 2-Methylcitrate <=> (Z)-But-2-ene-1,2,3-tricarboxylate + H2O (R04424, EC 4.2.1.79). Catalysed by 2-methylcitrate dehydratase: BCN_2272.
4) (Z)-But-2-ene-1,2,3-tricarboxylate <=> (2S,3R)-3-Hydroxybutane-1,2,3-tricarboxylate. (2S,3R)-3-Hydroxybutane-1,2,3-tricarboxylate <=> (Z)-But-2-ene-1,2,3-tricarboxylate + H2O (R04425, EC 4.2.1.99). Catalysed by aconitate hydratase A / 2-methylisocitrate dehydratase: BCN_3424.
5) (2S,3R)-3-Hydroxybutane-1,2,3-tricarboxylate <=> Succinate. (2S,3R)-3-Hydroxybutane-1,2,3-tricarboxylate <=> Pyruvate + Succinate (R00409, EC 4.1.3.30). Catalysed by isocitrate/methylisocitrate lyase: BCN_1105; methylisocitrate lyase: BCN_2273.
6) Succinate <=> Fumarate. Reaction R02164 (BCN_4420, BCN_4419, BCN_4421), as in step 8 of module M00009.
7) Fumarate <=> (S)-Malate. Reaction R01082 (BCN_0460, BCN_1707), as in step 9 of module M00009.
8) (S)-Malate => Oxaloacetate. Reaction R00342 (BCN_4493), as in step 10 of module M00009. Alternatively: Reaction R00361 (BCN_2819), as in step 10 of module M00009.

Glyoxylate cycle (module M00012, complete in this genome):
1) Acetyl-CoA + Oxaloacetate <=> Citrate. Reaction R00351 (BCN_2271, BCN_4495), as in step 1 of module M00009.
2) Citrate => cis-Aconitate. Reaction R01325 (BCN_3424), as in step 2 of module M00009.
3) cis-Aconitate => Isocitrate. Reaction R01900 (BCN_3424), as in step 2 of module M00009.
4) Isocitrate => Glyoxylate. Isocitrate <=> Succinate + Glyoxylate (R00479, EC 4.1.3.1). Catalysed by isocitrate/methylisocitrate lyase: BCN_1105.
5) Acetyl-CoA + Glyoxylate <=> (S)-Malate. (S)-Malate + CoA <=> Acetyl-CoA + H2O + Glyoxylate (R00472, EC 2.3.3.9). Catalysed by malate synthase: BCN_1104.
6) (S)-Malate <=> Oxaloacetate. Reaction R00342 (BCN_4493), as in step 10 of module M00009.

Glycine cleavage system (module M00621, complete in this genome):
1) Glycine + Lipoylprotein <=> [Protein]-S8-aminomethyldihydrolipoyllysine + CO2 (R03425, EC 1.4.4.2). Catalysed by glycine cleavage system P protein (glycine dehydrogenase) subunit 1: BCN_4139; glycine cleavage system P protein (glycine dehydrogenase) subunit 2: BCN_4138.
2) [Protein]-S8-aminomethyldihydrolipoyllysine + Tetrahydrofolate <=> Dihydrolipoylprotein + 5,10-Methylenetetrahydrofolate + Ammonia (R04125, EC 2.1.2.10). Catalysed by glycine cleavage system T protein (aminomethyltransferase): BCN_4140.
3) Dihydrolipoylprotein => Lipoylprotein. Dihydrolipoylprotein + NAD+ <=> Lipoylprotein + NADH + H+ (R03815, EC 1.8.1.4). Catalysed by dihydrolipoyl dehydrogenase: BCN_2632, BCN_3870, BCN_4076.
4) From the substrate of step 2: Glycine + Tetrahydrofolate => Ammonia + 5,10-Methylenetetrahydrofolate. Glycine + Tetrahydrofolate + NAD+ <=> 5,10-Methylenetetrahydrofolate + Ammonia + CO2 + NADH + H+ (R01221, EC 1.4.1.27). Catalysed by glycine cleavage system P protein (glycine dehydrogenase) subunit 1: BCN_4139; glycine cleavage system P protein (glycine dehydrogenase) subunit 2: BCN_4138; dihydrolipoyl dehydrogenase: BCN_2632, BCN_3870, BCN_4076; glycine cleavage system T protein (aminomethyltransferase): BCN_4140; glycine cleavage system H protein: BCN_4886.

Cysteine biosynthesis, serine => cysteine (module M00021, complete in this genome):
1) L-Serine => O-Acetyl-L-serine. L-Serine + Acetyl-CoA <=> O-Acetyl-L-serine + CoA (R00586, EC 2.3.1.30). Catalysed by serine O-acetyltransferase: BCN_0088.
2) O-Acetyl-L-serine + Hydrogen sulfide => L-Cysteine. O-Acetyl-L-serine + Hydrogen sulfide <=> L-Cysteine + Acetate (R00897, EC 2.5.1.47). Catalysed by cysteine synthase: BCN_0065, BCN_1764.

Phosphate acetyltransferase-acetate kinase pathway, acetyl-CoA => acetate (module M00579, complete in this genome):
1) Acetyl-CoA <=> Acetyl phosphate. Acetyl-CoA + Orthophosphate <=> CoA + Acetyl phosphate (R00230, EC 2.3.1.8). Catalysed by phosphate acetyltransferase: BCN_5315.
2) Acetyl phosphate <=> Acetate. ATP + Acetate <=> ADP + Acetyl phosphate (R00315, EC 2.7.2.1). Catalysed by acetate kinase: BCN_4545.

Reductive pentose phosphate cycle (Calvin cycle) (module M00165, partly present):
1) CO2 + D-Ribulose 1,5-bisphosphate => 3-Phospho-D-glycerate. Reaction R00024. No gene is listed for this step.
2) 3-Phospho-D-glycerate <=> 3-Phospho-D-glyceroyl phosphate. Reaction R01512 (BCN_5036), as in step 7 of module M00001.
3) 3-Phospho-D-glyceroyl phosphate <=> D-Glyceraldehyde 3-phosphate. Reaction R01061 (BCN_5037, BCN_4483), as in step 6 of module M00001. Alternatively: Reaction R01063 (BCN_4483), as in step 6 of module M00001.
4) D-Glyceraldehyde 3-phosphate <=> Glycerone phosphate. Reaction R01015 (BCN_5035), as in step 5 of module M00001.
5) D-Glyceraldehyde 3-phosphate + Glycerone phosphate <=> D-Fructose 1,6-bisphosphate. Reaction R01068 (BCN_5265), as in step 4 of module M00001.
6) D-Fructose 1,6-bisphosphate => D-Fructose 6-phosphate. D-Fructose 1,6-bisphosphate + H2O <=> D-Fructose 6-phosphate + Orthophosphate (R00762, EC 3.1.3.11). Catalysed by fructose-1,6-bisphosphatase II: BCN_4857, BCN_5263.
7) D-Fructose 6-phosphate + D-Glyceraldehyde 3-phosphate <=> D-Erythrose 4-phosphate + D-Xylulose 5-phosphate. Reaction R01067 (BCN_3203, BCN_3524), as in step 8 of module M00004.
8) D-Erythrose 4-phosphate + Glycerone phosphate => Sedoheptulose 1,7-bisphosphate. Sedoheptulose 1,7-bisphosphate <=> Glycerone phosphate + D-Erythrose 4-phosphate (R01829, EC 4.1.2.13). Catalysed by fructose-bisphosphate aldolase, class II: BCN_5265.
9) From the product of step 7: D-Erythrose 4-phosphate + D-Fructose 6-phosphate <=> Sedoheptulose 7-phosphate + D-Glyceraldehyde 3-phosphate. Reaction R08575 (BCN_0647, BCN_3201), as in step 7 of module M00004.
10) From the product of step 8: Sedoheptulose 1,7-bisphosphate => Sedoheptulose 7-phosphate. Reaction R01845. No gene is listed for this step.
11) Sedoheptulose 7-phosphate + D-Glyceraldehyde 3-phosphate <=> D-Ribose 5-phosphate + D-Xylulose 5-phosphate. Reaction R01641 (BCN_3203, BCN_3524), as in step 6 of module M00004.
12) D-Ribose 5-phosphate <=> D-Ribulose 5-phosphate. Reaction R01056 (BCN_2652, BCN_5248), as in step 5 of module M00004.
13) From the product of step 11: D-Xylulose 5-phosphate <=> D-Ribulose 5-phosphate. Reaction R01529 (BCN_3689), as in step 4 of module M00004.
14) D-Ribulose 5-phosphate => D-Ribulose 1,5-bisphosphate. Reaction R01523. No gene is listed for this step.

Reductive citrate cycle (Arnon-Buchanan cycle) (module M00173, partly present):
1) Acetyl-CoA <=> Pyruvate. 2 Reduced ferredoxin + Acetyl-CoA + CO2 + 2 H+ <=> 2 Oxidized ferredoxin + Pyruvate + CoA (R01196, EC 1.2.7.11). Catalysed by 2-oxoglutarate/2-oxoacid ferredoxin oxidoreductase subunit alpha: BCN_3602; 2-oxoglutarate/2-oxoacid ferredoxin oxidoreductase subunit beta: BCN_3601.
2) Pyruvate => Phosphoenolpyruvate. Reaction R00199 or R00206. No gene is listed for this step.
3) Phosphoenolpyruvate => Oxaloacetate. Reaction R00345. No gene is listed for this step.
Alternative to steps 2-3: Pyruvate => Oxaloacetate. ATP + Pyruvate + HCO3- <=> ADP + Orthophosphate + Oxaloacetate (R00344, EC 6.4.1.1). Catalysed by pyruvate carboxylase: BCN_3846.
4) Oxaloacetate <=> (S)-Malate. Reaction R00342 (BCN_4493), as in step 10 of module M00009.
5) (S)-Malate <=> Fumarate. Reaction R01082 (BCN_0460, BCN_1707), as in step 9 of module M00009.
6) Fumarate <=> Succinate. Reaction R02164 (BCN_4420, BCN_4419, BCN_4421), as in step 8 of module M00009.
7) Succinate <=> Succinyl-CoA. Reaction R00405 (BCN_3664, BCN_3665), as in step 7 of module M00009.
8) Succinyl-CoA <=> 2-Oxoglutarate. Reaction R01197 (BCN_3602, BCN_3601), as in the alternative to steps 4-5 of module M00009.
9) 2-Oxoglutarate <=> Isocitrate. Reaction R00267 (BCN_4494), as in step 3 of module M00009.
10) Isocitrate => cis-Aconitate. Reaction R01900 (BCN_3424), as in step 2 of module M00009.
11) cis-Aconitate => Citrate. Reaction R01325 (BCN_3424), as in step 2 of module M00009.
12) Citrate => (3S)-Citryl-CoA. Reaction R01322. No gene is listed for this step.
13) (3S)-Citryl-CoA => Oxaloacetate + Acetyl-CoA. Reaction R00354. No gene is listed for this step.

Serine biosynthesis, glycerate-3P => serine (module M00020, partly present):
1) 3-Phospho-D-glycerate => 3-Phosphonooxypyruvate. 3-Phospho-D-glycerate + NAD+ <=> 3-Phosphonooxypyruvate + NADH + H+ (R01513, EC 1.1.1.95). Catalysed by D-3-phosphoglycerate dehydrogenase / 2-oxoglutarate reductase: BCN_3088.
2) 3-Phosphonooxypyruvate => O-Phospho-L-serine. O-Phospho-L-serine + 2-Oxoglutarate <=> 3-Phosphonooxypyruvate + L-Glutamate (R04173, EC 2.6.1.52). Catalysed by phosphoserine aminotransferase: BCN_3089.
3) O-Phospho-L-serine => L-Serine. Reaction R00582. No gene is listed for this step.

Further reactions:
Acetyl-CoA => Malonyl-CoA. ATP + Acetyl-CoA + HCO3- <=> ADP + Orthophosphate + Malonyl-CoA (R00742, EC 6.4.1.2). Catalysed by acetyl-CoA carboxylase, biotin carboxylase subunit: BCN_2421, BCN_4097; acetyl-CoA carboxylase carboxyl transferase subunit alpha: BCN_4502; acetyl-CoA carboxylase carboxyl transferase subunit beta: BCN_4503; acetyl-CoA carboxylase biotin carboxyl carrier protein: BCN_2422, BCN_4098.
(S)-Methylmalonyl-CoA => (R)-Methylmalonyl-CoA. (R)-Methylmalonyl-CoA <=> (S)-Methylmalonyl-CoA (R02765, EC 5.1.99.1). Catalysed by methylmalonyl-CoA/ethylmalonyl-CoA epimerase: BCN_1828.
Crotonoyl-CoA <=> (S)-3-Hydroxybutanoyl-CoA. (S)-3-Hydroxybutanoyl-CoA <=> Crotonoyl-CoA + H2O (R03026, EC 4.2.1.150). Catalysed by short-chain-enoyl-CoA hydratase: BCN_2424.
(S)-3-Hydroxybutanoyl-CoA <=> Acetoacetyl-CoA. (S)-3-Hydroxybutanoyl-CoA + NAD+ <=> Acetoacetyl-CoA + NADH + H+ (R01975, EC 1.1.1.35). Catalysed by 3-hydroxyacyl-CoA dehydrogenase: BCN_4905.
Acetoacetyl-CoA <=> Acetyl-CoA. 2 Acetyl-CoA <=> CoA + Acetoacetyl-CoA (R00238, EC 2.3.1.9). Catalysed by acetyl-CoA C-acetyltransferase: BCN_3441, BCN_3930, BCN_5274.
Acetoacetyl-CoA <=> (R)-3-Hydroxybutanoyl-CoA. (R)-3-Hydroxybutanoyl-CoA + NADP+ <=> Acetoacetyl-CoA + NADPH + H+ (R01977, EC 1.1.1.36). Catalysed by acetoacetyl-CoA reductase: BCN_1290.
(R)-3-Hydroxybutanoyl-CoA <=> Crotonoyl-CoA. (R)-3-Hydroxybutanoyl-CoA <=> Crotonoyl-CoA + H2O (R03027, EC 4.2.1.55). Catalysed by 3-hydroxybutyryl-CoA dehydratase: BCN_1286.
(2S)-Ethylmalonyl-CoA <=> (2R)-Ethylmalonyl-CoA (R09979, EC 5.1.99.1). Catalysed by methylmalonyl-CoA/ethylmalonyl-CoA epimerase: BCN_1828.
Hydrogen peroxide => Oxygen. 2 Hydrogen peroxide <=> Oxygen + 2 H2O (R00009, EC 1.11.1.6). Catalysed by catalase: BCN_1131, BCN_2861, BCN_2984.
Glycine => L-Serine. 5,10-Methylenetetrahydrofolate + Glycine + H2O <=> Tetrahydrofolate + L-Serine (R00945, EC 2.1.2.1). Catalysed by glycine hydroxymethyltransferase: BCN_5246.
(S)-Malate <=> Pyruvate. (S)-Malate + NAD+ <=> Pyruvate + CO2 + NADH + H+ (R00214, EC 1.1.1.38). Catalysed by malate dehydrogenase (oxaloacetate-decarboxylating): BCN_1734, BCN_4505.
Acetate => Acetyl-CoA. ATP + Acetate + CoA <=> AMP + Diphosphate + Acetyl-CoA (R00235, EC 6.2.1.1). Catalysed by acetyl-CoA synthetase: BCN_2426, BCN_4554, BCN_4572.
Formate + Tetrahydrofolate => 10-Formyltetrahydrofolate. Tetrahydrofolate + Formate + ATP <=> ADP + Orthophosphate + 10-Formyltetrahydrofolate (R00943, EC 6.3.4.3). Catalysed by formate--tetrahydrofolate ligase: BCN_2016.
10-Formyltetrahydrofolate => 5,10-Methenyltetrahydrofolate. 5,10-Methenyltetrahydrofolate + H2O <=> 10-Formyltetrahydrofolate + H+ (R01655, EC 3.5.4.9). Catalysed by methylenetetrahydrofolate dehydrogenase (NADP+) / methenyltetrahydrofolate cyclohydrolase: BCN_4094.
5,10-Methenyltetrahydrofolate => 5,10-Methylenetetrahydrofolate. 5,10-Methylenetetrahydrofolate + NADP+ <=> 5,10-Methenyltetrahydrofolate + NADPH (R01220, EC 1.5.1.5). Catalysed by methylenetetrahydrofolate dehydrogenase (NADP+) / methenyltetrahydrofolate cyclohydrolase: BCN_4094.
Propanoyl-CoA => Propenoyl-CoA. Electron-transferring flavoprotein + Propanoyl-CoA <=> Reduced electron-transferring flavoprotein + Propenoyl-CoA (R04432, EC 1.3.8.1). Catalysed by butyryl-CoA dehydrogenase: BCN_5271.
3-Oxopropanoate => Acetyl-CoA. 3-Oxopropanoate + CoA + NAD+ <=> Acetyl-CoA + CO2 + NADH + H+ (R00705, EC 1.2.1.18, 1.2.1.27). Catalysed by malonate-semialdehyde dehydrogenase (acetylating) / methylmalonate-semialdehyde dehydrogenase: BCN_2276.
3-Oxopropanoate => Acetyl-CoA. 3-Oxopropanoate + CoA + NADP+ <=> Acetyl-CoA + CO2 + NADPH + H+ (R00706, EC 1.2.1.18). Catalysed by malonate-semialdehyde dehydrogenase (acetylating) / methylmalonate-semialdehyde dehydrogenase: BCN_2276.
2-Dehydro-3-deoxy-D-gluconate => 2-Dehydro-3-deoxy-6-phospho-D-gluconate. ATP + 2-Dehydro-3-deoxy-D-gluconate <=> ADP + 2-Dehydro-3-deoxy-6-phospho-D-gluconate (R01541, EC 2.7.1.45). Catalysed by 2-dehydro-3-deoxygluconokinase: BCN_4762.
Glycerone => Glycerone phosphate. ATP + Glycerone <=> ADP + Glycerone phosphate (R01011, EC 2.7.1.29). Catalysed by triose/dihydroxyacetone kinase / FAD-AMP lyase (cyclizing): BCN_0953, BCN_0955.
Oxaloacetate => Phosphoenolpyruvate. ATP + Oxaloacetate <=> ADP + Phosphoenolpyruvate + CO2 (R00341, EC 4.1.1.49). Catalysed by phosphoenolpyruvate carboxykinase (ATP): BCN_4679.
D-Ribose 5-phosphate <=> 5-Phospho-alpha-D-ribose 1-diphosphate. ATP + D-Ribose 5-phosphate <=> AMP + 5-Phospho-alpha-D-ribose 1-diphosphate (R01049, EC 2.7.6.1). Catalysed by ribose-phosphate pyrophosphokinase: BCN_0047.
Pyruvate => Acetyl-CoA. Pyruvate + CoA + NAD+ <=> Acetyl-CoA + CO2 + NADH + H+ (R00209, EC 1.2.1.104). Catalysed by pyruvate dehydrogenase E1 component subunit alpha: BCN_3873; pyruvate dehydrogenase E1 component subunit beta: BCN_3872; dihydrolipoyl dehydrogenase: BCN_2632, BCN_3870, BCN_4076; pyruvate dehydrogenase E2 component (dihydrolipoyllysine-residue acetyltransferase): BCN_2633, BCN_3871.
Butanoyl-CoA => Crotonoyl-CoA. Butanoyl-CoA + FAD <=> FADH2 + Crotonoyl-CoA (R01175, EC 1.3.8.1). Catalysed by butyryl-CoA dehydrogenase: BCN_5271.
(S)-3-Hydroxybutanoyl-CoA <=> Acetoacetyl-CoA. (S)-3-Hydroxybutanoyl-CoA + NADP+ <=> Acetoacetyl-CoA + NADPH + H+ (R01976, EC 1.1.1.157). Catalysed by 3-hydroxybutyryl-CoA dehydrogenase: BCN_5273.
D-Glyceraldehyde 3-phosphate => 3-Phospho-D-glycerate. D-Glyceraldehyde 3-phosphate + NADP+ + H2O <=> 3-Phospho-D-glycerate + NADPH + H+ (R01058, EC 1.2.1.9). Catalysed by glyceraldehyde-3-phosphate dehydrogenase (NADP+): BCN_0850.
2-Oxoglutarate => Succinyl-CoA. 2-Oxoglutarate + CoA + NAD+ <=> Succinyl-CoA + CO2 + NADH + H+ (R08549, EC 1.2.1.105). Catalysed by 2-oxoglutarate dehydrogenase E1 component: BCN_1240; dihydrolipoyl dehydrogenase: BCN_2632, BCN_3870, BCN_4076; 2-oxoglutarate dehydrogenase E2 component (dihydrolipoamide succinyltransferase): BCN_1239.
alpha-D-Glucose 6-phosphate <=> beta-D-Fructose 6-phosphate (R02740, EC 5.3.1.9). Catalysed by glucose-6-phosphate isomerase: BCN_4794.
L-Serine => Ammonia + Pyruvate. L-Serine <=> Pyruvate + Ammonia (R00220, EC 4.3.1.17, 4.3.1.19). Catalysed by L-serine dehydratase: BCN_4053, BCN_4054; threonine dehydratase: BCN_1781, BCN_2381.
Formate => CO2. Formate + NAD+ <=> H+ + CO2 + NADH (R00519, EC 1.17.1.9). Catalysed by formate dehydrogenase major subunit: BCN_0563, BCN_3384.
D-Gluconic acid => 6-Phospho-D-gluconate. ATP + D-Gluconic acid <=> ADP + 6-Phospho-D-gluconate (R01737, EC 2.7.1.12). Catalysed by gluconokinase: BCN_0161, BCN_3199.
Formaldehyde => Formate. S-Formylglutathione + H2O <=> Formate + Glutathione (R00527, EC 3.1.2.12). Catalysed by S-formylglutathione hydrolase: BCN_P227.
Formaldehyde => Formate. S-(Hydroxymethyl)glutathione + NAD+ <=> S-Formylglutathione + NADH + H+ (R06983, EC 1.1.1.284). Catalysed by S-(hydroxymethyl)glutathione dehydrogenase / alcohol dehydrogenase: BCN_2959, BCN_P226.
Links beta-D-Glucose and D-Glucono-1,5-lactone. beta-D-Glucose + NAD+ <=> D-Glucono-1,5-lactone + NADH + H+ (R01520, EC 1.1.1.47). Catalysed by glucose 1-dehydrogenase: BCN_4625.
Links beta-D-Glucose and D-Glucono-1,5-lactone. beta-D-Glucose + NADP+ <=> D-Glucono-1,5-lactone + NADPH + H+ (R01521, EC 1.1.1.47). Catalysed by glucose 1-dehydrogenase: BCN_4625.

Modules complete in this genome:
Cysteine biosynthesis, serine => cysteine (M00021)
Citrate cycle, first carbon oxidation, oxaloacetate => 2-oxoglutarate (M00010)
Citrate cycle, second carbon oxidation, 2-oxoglutarate => oxaloacetate (M00011)
Glyoxylate cycle (M00012)
Glycolysis, core module involving three-carbon compounds (M00002)
Pentose phosphate pathway (Pentose phosphate cycle) (M00004)
PRPP biosynthesis, ribose-5P => PRPP (M00005)
Pentose phosphate pathway, oxidative phase, glucose-6P => ribulose-5P (M00006)
Glycolysis (Embden-Meyerhof pathway), glucose => pyruvate (M00001)
Pentose phosphate pathway, non-oxidative phase, fructose-6P => ribose-5P (M00007)
Citrate cycle (TCA cycle, Krebs cycle) (M00009)
Glycine cleavage system (M00621)
Phosphate acetyltransferase-acetate kinase pathway, acetyl-CoA => acetate (M00579)
Pyruvate oxidation, pyruvate => acetyl-CoA (M00307)
Methylcitrate cycle (M00982)
